Streptomycin biosynthesis in Thermovibrio ammonificans (strain DSM 15698 / JCM 12110 / HB-1)
Subsystem of Path2Models BMID000000141844, a genome-scale metabolic model of Thermovibrio ammonificans (strain DSM 15698 / JCM 12110 / HB-1). It holds 7 reactions and 13 genes.
The model assigns no subsystems; reactions are grouped by the KEGG pathway of their KEGG reaction, so a group may be only a fragment of its pathway. Arrows are two-way because the pipeline did not curate directions.

reaction | equation | compartment | EC | gene rule | PMID
ATP:D-glucose 6-phosphotransferase | H(+) + beta-D-glucose 6-phosphate(2-) + ADP <=> ATP + D-glucopyranose | intracellular | 2.7.1.1, 2.7.1.2 | Theam_0983 | -
1D-myo-inositol-3-phosphate lyase (isomerizing) | beta-D-glucose 6-phosphate(2-) <=> 1D-myo-inositol 3-phosphate(2-) | intracellular | 5.5.1.4 | Theam_1479 or MetaCyc_GI3X_1520_MONOMER | -
1D-myo-Inositol 3-phosphate phosphohydrolase | H2O + 1D-myo-inositol 3-phosphate(2-) <=> myo-inositol + phosphate | intracellular | 3.1.3.25 | Theam_1235 or MetaCyc_GI3X_1266_MONOMER | -
dTDP-6-deoxy-L-talose:NADP+ 4-oxidoreductase | H(+) + dTDP-4-dehydro-6-deoxy-L-mannose(2-) + NADPH <=> NADP(+) + dTDP-6-deoxy-beta-L-mannose | intracellular | 1.1.1.133, 1.1.1.134 | Theam_0580 or MetaCyc_GI3X_598_MONOMER | -
dTDP-4-dehydro-6-deoxy-D-glucose 3,5-epimerase | dTDP-4-dehydro-6-deoxy-L-mannose(2-) <=> dTDP-4-dehydro-6-deoxy-alpha-D-glucose | intracellular | 5.1.3.13 | Theam_0578 or MetaCyc_GI3X_596_MONOMER | -
dTDPglucose 4,6-hydro-lyase | H2O + dTDP-4-dehydro-6-deoxy-alpha-D-glucose <=> dTDP-alpha-D-glucose | intracellular | 4.2.1.46 | Theam_0579 or MetaCyc_GI3X_597_MONOMER | -
dTTP:alpha-D-glucose-1-phosphate thymidylyltransferase | H(+) + diphosphate(3-) + dTDP-alpha-D-glucose <=> H(+) + dTTP(3-) + alpha-D-glucose 1-phosphate(2-) | intracellular | 2.7.7.24, 2.7.7.33 | Theam_0577 or MetaCyc_GI3X_595_MONOMER | -